AGORA2 Salmonella enterica subsp enterica serovar Agona str 61 O 08: Pyrimidine synthesis
Organism: Salmonella enterica subsp enterica serovar Agona str 61 O 08
22 reactions and 19 genes.

reaction | equation | compartment | EC | gene rule | PMID
Carbamoyl-Phosphate Synthase (Glutamine-Hydrolysing) | 2 ATP + L-glutamine + H2O + Bicarbonate => 2 ADP + Carbamoyl phosphate + L-glutamate + 2 H+ + phosphate | cytosol | 6.3.5.5 | 1265630.3.1027_4.peg or 1265630.3.1028_1.peg | -
aspartate carbamoyltransferase | L-aspartate + Carbamoyl phosphate => N-Carbamoyl-L-aspartate + H+ + phosphate | cytosol | 2.1.3.2 | 1265630.3.4505_5.peg | -
Dihydroorotase | (S)-dihydroorotate + H2O <=> N-Carbamoyl-L-aspartate + H+ | cytosol | 3.5.2.3 | 1265630.3.3203_6.peg | -
CTP Synthase (Glutamine) | ATP + L-glutamine + H2O + UTP => ADP + CTP + L-glutamate + 2 H+ + phosphate | cytosol | 6.3.4.2 | 1265630.3.695_19.peg | -
Fumarate dependent DHORD | (S)-dihydroorotate + Fumarate => Orotate + Succinate | cytosol | 1.3.98.1 | - | -
Orotidine-5-phosphate pyrophosphate phosphoribosyltransferase | Orotate + 5-Phospho-alpha-D-ribose 1-diphosphate => Orotidine 5-phosphate + Diphosphate | cytosol | 2.4.2.10 | 1265630.3.4152_13.peg | -
Orotidine-5-Phosphate Decarboxylase | H+ + Orotidine 5-phosphate => CO2 + UMP | cytosol | 4.1.1.23 | 1265630.3.1865_14.peg | -
Uridine Kinase (ATP:Uridine) | ATP + Uridine => ADP + H+ + UMP | cytosol | 2.7.1.213, 2.7.1.48 | SA61_RS22090 or WP_000132082.1 or (SA61_RS10250 or WP_000806795.1) | -
cytidine kinase (dCTP:Cytidine) | Cytidine + dCTP => CMP + dCDP + H+ | cytosol | 2.7.1.48 | SA61_RS22090 or (WP_000806795.1 or SA61_RS10250) | -
cytidine kinase (dUTP:Cytidine) | Cytidine + dUTP => CMP + dUDP + H+ | cytosol | 2.7.1.48 | SA61_RS22090 or (WP_000806795.1 or SA61_RS10250) | -
cytidine kinase (dATP:Cytidine) | Cytidine + dATP => CMP + dADP + H+ | cytosol | 2.7.1.48 | SA61_RS22090 or (SA61_RS10250 or WP_000806795.1) | -
cytidine kinase (dGTP:Cytidine) | Cytidine + dGTP => CMP + dGDP + H+ | cytosol | 2.7.1.48 | SA61_RS22090 or (WP_000806795.1 or SA61_RS10250) | -
cytidine kinase (dTTP:Cytidine) | Cytidine + dTTP => CMP + dTDP + H+ | cytosol | 2.7.1.48 | SA61_RS22090 or (SA61_RS10250 or WP_000806795.1) | -
uridine kinase (GTP:Uridine) | GTP + Uridine => GDP + H+ + UMP | cytosol | 2.7.1.48 | SA61_RS22090 or WP_000132082.1 or (WP_000806795.1 or SA61_RS10250) | -
uridine kinase (ITP:Uridine) | ITP(3-) + Uridine => H+ + IDP(3-) + UMP | cytosol | 2.7.1.48 | SA61_RS22090 or WP_000132082.1 or (SA61_RS10250 or WP_000806795.1) | -
uridine kinase (UTP:Uridine) | Uridine + UTP => H+ + UDP + UMP | cytosol | 2.7.1.48 | SA61_RS22090 or (SA61_RS10250 or WP_000806795.1) | -
uridine kinase (dCTP:Uridine) | dCTP + Uridine => dCDP + H+ + UMP | cytosol | 2.7.1.48 | SA61_RS22090 or (SA61_RS10250 or WP_000806795.1) | -
uridine kinase (dUTP:Uridine) | dUTP + Uridine => dUDP + H+ + UMP | cytosol | 2.7.1.48 | SA61_RS22090 or (WP_000806795.1 or SA61_RS10250) | -
uridine kinase (dATP:Uridine) | dATP + Uridine => dADP + H+ + UMP | cytosol | 2.7.1.48 | SA61_RS22090 or (SA61_RS10250 or WP_000806795.1) | -
uridine kinase (dGTP:Uridine) | dGTP + Uridine => dGDP + H+ + UMP | cytosol | 2.7.1.48 | SA61_RS22090 or (SA61_RS10250 or WP_000806795.1) | -
uridine kinase (dTTP:Uridine) | dTTP + Uridine => dTDP + H+ + UMP | cytosol | 2.7.1.48 | SA61_RS22090 or (SA61_RS10250 or WP_000806795.1) | -
yUMP synthetase | alpha-D-Ribose 5-phosphate + uracil <=> H2O + Pseudouridine 5-phosphate | cytosol | 4.2.1.70 | (SA61_RS09520 and SA61_RS14490) or (unknown gene and SA61_RS26260 and SA61_RS21000 and SA61_RS16335 and SA61_RS17870 and (SA61_RS17390 or WP_000079130.1)) | -